Organism: Prevotella disiens FB035-09AN
Category: Metabolite Pathway / Metabolic
Propagated by homology from SMP0001761

## Summary
Phospholipids are membrane components in E. coli. The major phospholipids of E. coli are phosphatidylethanolamine, phosphatidylglycerol, and cardiolipin. All phospholipids contain sn-glycerol-3-phosphate esterified with fatty acids at the sn-1 and sn-2 positions. The reaction starts from a glycerone phosphate (dihydroxyacetone phosphate) produced in glycolysis. The glycerone phosphate is transformed into an sn-glycerol 3-phosphate (glycerol 3 phosphate) by NADPH-driven glycerol-3-phosphate dehydrogenase. sn-Glycerol 3-phosphate is transformed to a 1-acyl-sn-glycerol 3-phosphate (lysophosphatidic acid). This can be achieved by an sn-glycerol-3-phosphate acyltransferase that interacts either with a long-chain acyl-CoA or with an acyl-[acp]. The 1-acyl-sn-glycerol 3-phosphate is transformed into a 1,2-diacyl-sn-glycerol 3-phosphate (phosphatidic acid) through a 1-acylglycerol-3-phosphate O-acyltransferase. This compound is then converted into a CPD-diacylglycerol through a CTP phosphatidate cytididyltransferase. CPD-diacylglycerol can be transformed either into an L-1-phosphatidylserine or an L-1-phosphatidylglycerol-phosphate through a phosphatidylserine synthase or a phosphatidylglycerophosphate synthase, respectively. The L-1-phosphatidylserine transforms into L-1-phosphatidylethanolamine through a phosphatidylserine decarboxylase. On the other hand, L-1-phosphatidylglycerol-phosphate gets transformed into an L-1-phosphatidyl-glycerol through a phosphatidylglycerophosphatase. These 2 products combine to produce a cardiolipin and an ethanolamine. The L-1 phosphatidyl-glycerol can also interact with cardiolipin synthase resulting in a glycerol and a cardiolipin.

Pathway: Phospholipid Biosynthesis CL(10:0/12:0/10:0/12:0) (SMP0552392)